One subsystem of LPlantarum (Anna-cell/mimeco), a genome-scale metabolic model of an organism or community that the file does not name: 5 reactions and 3 genes.

1. (S)-malate:NAD+ oxidoreductase (decarboxylating), EC 1.1.1.38
   NAD + L-Malate -> CO2 + Pyruvate + NADH  (cytosol)
   Genes: WP_003644115.1
   KEGG R00214; MetaNetX MNXR101446

2. oxaloacetate carboxy-lyase (pyruvate-forming), EC 1.1.1.38
   H+ + Oxaloacetate -> CO2 + Pyruvate  (cytosol)
   Genes: WP_022637949.1 or WP_003644115.1 or WP_022638286.1
   KEGG R00217; MetaNetX MNXR102097

3. Acetate:CoA ligase (AMP-forming), EC 6.2.1.1
   ATP + CoA + Acetate -> PPi + H+ + AMP + Acetyl-CoA  (cytosol)
   KEGG R00235; MetaNetX MNXR95413

4. ATP:acetate adenylyltransferase, EC 6.2.1.1
   ATP + Acetate -> PPi + Acetyl adenylate  (cytosol)
   KEGG R00316; MetaNetX MNXR105307

5. acetyl adenylate:CoA acetyltransferase, EC 6.2.1.1
   CoA + Acetyl adenylate -> H+ + AMP + Acetyl-CoA  (cytosol)
   KEGG R00236; MetaNetX MNXR105304

Subsystem: chitin degradation to ethanol